Lactobacillus backii strain TMW 1.1989 (Tjmoutinho/Lactobacillus): Exchange and demand reactions
Organism: Loigolactobacillus backii
84 reactions.

Boundary reactions, extracellular, both ways: H+; L-methionine R-oxide; Pb; Glycine; Salicin; Cd2+; GLUM; D-Fructose; H2O; Cu2+; D-Mannitol; GLCN; NH3; hexanesulfonate; Fe2+; Maltose; Glycerol; Phosphate; L-Methionine; Choline sulfate; Zn2+; Choline; Sucrose; ethanesulfonate; Dulcose; Taurine; D-Serine; L-Serine; D-Methionine; L-Aspartate; N-Acetyl-D-glucosamine; Butyro-betaine; Ursin; XAN; Riboflavin; Sorbitol; D-Alanine; Mg; D-Mannose; Isethionate; butanesulfonate; L-Lysine; BET; fe3; Na+; Mn2+; Co2+; ARSENOBETAINE; L-Methionine S-oxide; Hg2+; L-Cysteate; D-Glucose; MOPS; TRHL; L-Glutamate; HYXN; crotonobetaine; Sulfoacetate; BIOT; O2; methanesulfonate; Uracil; K+; CELB; CO2; Nicotinamide ribonucleotide; Oxidized glutathione; Ca2+; CoA; Lanosterol; L-Isoleucine; Folate; H2S2O3; Heme; Menaquinone 7; L-Phenylalanine; L-Tyrosine; Thiamin; Cl-; L-Tryptophan; ocdca; Sulfate; Spermidine.
Boundary reactions, cytosol, both ways: Biomass.